One subsystem of Pseudomonas_SEED_model (davidarturolr/BCOM4102), a genome-scale metabolic model of an organism or community that the file does not name: 15 reactions and 15 genes.
The model file names no subsystems; reactions are grouped by the subsystem or pathway that their identifiers have in BiGG, VMH, KEGG or MetaCyc, so a group may be only a fragment of its pathway.

1. pantetheine amidohydrolase, EC 3.5.1.92
   H2O + Pantetheine <=> PAN + Cysteamine  (cytosol_0)
   Genes: fig|6666666.757260.peg.3926

2. ATP:pantothenate 4'-phosphotransferase, EC 2.7.1.33
   ATP + PAN <=> ADP + H+ + 4-phosphopantothenate  (cytosol_0)
   Genes: fig|6666666.757260.peg.5246 or fig|6666666.757260.peg.5246

3. 4 Phosphopantothenate L cysteine ligase, EC 6.3.2.5
   CTP + L-Cysteine + 4-phosphopantothenate => PPi + CMP + 2 H+ + (R)-4'-Phosphopantothenoyl-L-cysteine  (cytosol_0)
   Genes: fig|6666666.757260.peg.5373

4. ATP:pantothenate 4'-phosphotransferase, EC 2.7.1.33
   ATP + N-Pantothenoylcysteine <=> ADP + H+ + (R)-4'-Phosphopantothenoyl-L-cysteine  (cytosol_0)
   Genes: fig|6666666.757260.peg.5246

5. N-[(R)-4'-Phosphopantothenoyl]-L-cysteine carboxy-lyase, EC 4.1.1.36
   H+ + (R)-4'-Phosphopantothenoyl-L-cysteine => CO2 + Phosphopantetheine  (cytosol_0)
   Genes: fig|6666666.757260.peg.5373 and fig|6666666.757260.peg.5373

6. ATP:pantetheine-4'-phosphate adenylyltransferase, EC 2.7.7.3
   ATP + Phosphopantetheine <=> PPi + Dephospho-CoA  (cytosol_0)
   Genes: fig|6666666.757260.peg.5180 or fig|6666666.757260.peg.4420

7. ATP:dephospho-CoA 3'-phosphotransferase, EC 2.7.1.24
   ATP + Dephospho-CoA => ADP + CoA + H+  (cytosol_0)
   Genes: fig|6666666.757260.peg.4613

8. ATP:pantothenate 4'-phosphotransferase, EC 2.7.1.33, 2.7.1.34
   ATP + Pantetheine <=> ADP + H+ + Phosphopantetheine  (cytosol_0)
   Genes: fig|6666666.757260.peg.5246

9. 4 Phosphopantothenate L cysteine ligase, EC 6.3.2.5, 6.3.2.51
   ATP + L-Cysteine + 4-phosphopantothenate => PPi + AMP + 2 H+ + (R)-4'-Phosphopantothenoyl-L-cysteine  (cytosol_0)
   Genes: fig|6666666.757260.peg.5373

10. Pantoate NADP plus 2 oxidoreductase, EC 1.1.1.169
   NADP + Pantoate <=> NADPH + H+ + 2-Dehydropantoate  (cytosol_0)
   Genes: (fig|6666666.757260.peg.2819 or fig|6666666.757260.peg.4102 or fig|6666666.757260.peg.3692) or (fig|6666666.757260.peg.3692 or fig|6666666.757260.peg.4102 or fig|6666666.757260.peg.2819)

11. 5 10 Methylenetetrahydrofolate 3 methyl 2 oxobutanoate hydroxymethyltransferase, EC 2.1.2.11
   H2O + 3-Methyl-2-oxobutanoate + 5-10-Methylenetetrahydrofolate <=> Tetrahydrofolate + 2-Dehydropantoate  (cytosol_0)
   Genes: (fig|6666666.757260.peg.4600 or fig|6666666.757260.peg.4554) or fig|6666666.757260.peg.6245

12. 2,3-Dihydroxy-3-methylbutanoate:NADP+ oxidoreductase (isomerizing), EC 1.1.1.86
   ALCTT + H+ + NADPH => NADP + 2,3-Dihydroxy-isovalerate  (cytosol_0)
   Genes: unknown gene

13. 2,3-Dihydroxy-3-methylbutanoate hydro-lyase, EC 4.2.1.9
   2,3-Dihydroxy-isovalerate => H2O + 3-Methyl-2-oxobutanoate  (cytosol_0)
   Genes: fig|6666666.757260.peg.5189

14. [Acyl-carrier-protein] 4'-pantetheine-phosphohydrolase, EC 3.1.4.14
   H2O + ACP => 2 H+ + Phosphopantetheine + apo-ACP  (cytosol_0)
   Genes: fig|6666666.757260.peg.645

15. CoA:apo-[acyl-carrier-protein] pantetheinephosphotransferase, EC 2.7.8.-, 2.7.8.7
   CoA + apo-ACP <=> Adenosine 3-5-bisphosphate + ACP  (cytosol_0)
   Genes: fig|6666666.757260.peg.3894

Subsystem: Pantothenate and CoA biosynthesis